A KEGG organism pathway
Organism: Mesorhizobium sp. Pch-S (Prokaryotes > Bacteria > Alphaproteobacteria > Mesorhizobium)
Genes are placed on KEGG's reference pathway by orthology. The organism may not use every step.

Interactions and regulation (reference wiring, genes placed by orthology):
  C1M53_14945 [MMAB] activates Cob(II)alamin by binding.
  Cobamide coenzyme activates C1M53_00940 [MUT]/C1M53_00945 [MUT].

Genes:
  C1M53_14945: cob(I)yrinic acid a,c-diamide adenosyltransferase [K00798; EC 2.5.1.17]
  C1M53_00940: methylmalonyl-CoA mutase [K01847; EC 5.4.99.2]
  C1M53_00945: methylmalonyl-CoA mutase [K01847; EC 5.4.99.2]
  C1M53_23340: methionine synthase [K00548; EC 2.1.1.13]
  C1M53_24355: methyltetrahydrofolate--corrinoid methyltransferase [K00548; EC 2.1.1.13]
  C1M53_24445: methionine synthase I [K00548; EC 2.1.1.13]

This pathway is Cobalamin transport and metabolism - Mesorhizobium sp. Pch-S.
KEGG pathway mesp04980
Class: Organismal Systems > Digestive system
